The Consensus Genome-Scale Metabolic Model of Yeast (hongzhonglu/digital_cell_course): Cysteine and methionine metabolism
Organism: Saccharomyces cerevisiae S288C
26 reactions and 27 genes.

1. 5'-methylthioadenosine phosphorylase (r_0075), EC 2.4.2.28
   5'-S-methyl-5'-thioadenosine + phosphate → adenine + S-methyl-5-thio-alpha-D-ribose 1-phosphate  (cytoplasm)
   Genes: MEU1 [YLR017W]
   Evidence: PMID 14506228
   KEGG R01402; MetaNetX MNXR101745

2. 5-methylthioribose-1-phosphate isomerase (r_0087)
   S-methyl-5-thio-alpha-D-ribose 1-phosphate ⇌ S-methyl-5-thio-D-ribulose 1-phosphate  (cytoplasm)
   Genes: MRI1 [YPR118W]
   Evidence: PMID 14506228
   KEGG R04420; MetaNetX MNXR101759

3. 5-methylthio-5-deoxy-D-ribulose 1-phosphate dehydratase (r_0086)
   S-methyl-5-thio-D-ribulose 1-phosphate → 5-(methylsulfanyl)-2,3-dioxopentyl phosphate + H2O  (cytoplasm)
   Genes: MDE1 [YJR024C]
   Evidence: PMID 14506228
   KEGG R07392; MetaNetX MNXR125830
   Note: MetaNetX ID curated (PR #220)

4. 2,3-diketo-5-methylthio-1-phosphopentane degradation reaction (r_0013), EC 1.13.11.54, 3.1.3.77
   5-(methylsulfanyl)-2,3-dioxopentyl phosphate + 3 H2O → 4-methylthio-2-oxobutanoate + formate + 6 H+ + phosphate  (cytoplasm)
   Genes: UTR4 [YEL038W] and ADI1 [YMR009W]
   Evidence: PMID 14506228

5. 2-keto-4-methylthiobutyrate transamination (r_0026)
   4-methylthio-2-oxobutanoate + L-glutamate → 2-oxoglutarate + L-methionine  (cytoplasm)
   Genes: BAT1 [YHR208W] or BAT2 [YJR148W] or ARO8 [YGL202W] or ARO9 [YHR137W]
   Evidence: PMID 14506228
   KEGG R07396; MetaNetX MNXR95923

6. 2-aminobutanoate:2-oxoglutarate aminotransferase (r_4355), EC 2.6.1.42
   2-oxobutanoate + L-glutamate ⇌ 2-oxoglutarate + 2-aminobutanoate  (cytoplasm)
   KEGG R10991; MetaNetX MNXR103594
   Note: added after the Biolog update (PR #149); 2-aminobutanoate_N Source

7. methionine adenosyltransferase (r_0726), EC 2.5.1.6
   ATP + H2O + L-methionine → diphosphate + phosphate + S-adenosyl-L-methionine  (cytoplasm)
   Genes: SAM2 [YDR502C] or SAM1 [YLR180W]
   Evidence: PMID 194884
   KEGG R00177; MetaNetX MNXR101407

8. diphthine synthase (r_0359), EC 2.1.1.314
   2-(3-amino-3-carboxypropyl)-L-histidine + S-adenosyl-L-methionine → 2-[3-carboxy-3-(methylammonio)propyl]-L-histidine + H+ + S-adenosyl-L-homocysteine  (cytoplasm)
   Genes: DPH5 [YLR172C]
   Evidence: PMID 1508200
   KEGG R04481; MetaNetX MNXR108915

9. adenosylhomocysteinase (r_0144), EC 3.3.1.1
   H2O + S-adenosyl-L-homocysteine → adenosine + L-homocysteine  (cytoplasm)
   Genes: SAH1 [YER043C]
   Evidence: PMID 15556636
   KEGG R00192; MetaNetX MNXR95492

10. 5-methyltetrahydropteroyltriglutamate-homocysteine S-methyltransferase (r_0085), EC 2.1.1.14
   5-methyltetrahydropteroyltri-L-glutamic acid + L-homocysteine → L-methionine + tetrahydropteroyltri-L-glutamic acid  (cytoplasm)
   Genes: MET6 [YER091C]
   Evidence: PMID 3542720
   KEGG R04405; MetaNetX MNXR101555

11. L-methionine:thioredoxin-disulfide S-oxidoreductase (r_4186), EC 1.8.4.11
   H2O + L-methionine + TRX1 disulphide ⇌ H+ + TRX1 + L-methionine (S)-S-oxide  (cytoplasm)
   Genes: MXR1 [YER042W]
   KEGG R07606; MetaNetX MNXR101484
   Note: added after new annotation (PR #142) | alternative MetaNetX ID MNXR139547 (PR #220) | model.S(601,3553) curated (PR #222)

12. L-methionine:oxidized-thioredoxin S-oxidoreductase (r_4202), EC 1.8.4.14
   H2O + L-methionine + TRX1 disulphide ⇌ H+ + TRX1 + L-Methionine S-oxide  (cytoplasm)
   Genes: YKL069W
   KEGG R02025; MetaNetX MNXR101484
   Note: added after new annotation (PR #142) | model.S(601,3569) curated (PR #222)

13. N-Acyl-Aliphatic-L-Amino Acid Amidohydrolase (r_4397), EC 3.5.1.14
   H2O + N(alpha)-acetyl-L-methionine ⇌ acetate + L-methionine  (cytoplasm)
   MetaNetX MNXR103709
   Note: added after the Biolog update (PR #149); N(alpha)-acetyl-L-methionine_S Source

14. homocysteine S-methyltransferase (r_0544), EC 2.1.1.10
   L-homocysteine + S-adenosyl-L-methionine → H+ + L-methionine + S-adenosyl-L-homocysteine  (cytoplasm)
   Genes: MHT1 [YLL062C] or SAM4 [YPL273W]
   Evidence: PMID 11013242
   KEGG R00650; MetaNetX MNXR100577

15. methionine synthase (r_0727), EC 2.1.1.14
   5-methyltetrahydrofolate + L-homocysteine → L-methionine + THF  (cytoplasm)
   Genes: MET6 [YER091C]
   Evidence: PMID 16083849
   KEGG R00946; MetaNetX MNXR101481
   Note: model.S(601,584) curated (PR #222)

16. O4-succinyl-L-homoserine:hydrogen sulfide S-(3-amino-3-carboxypropyl)transferase; O-succinyl-L-homoserine succinate-lyase (adding hydrogen sulfide) (r_4484), EC 2.5.1.-, 2.5.1.48
   hydrogen sulfide + O-succinyl-L-homoserine ⇌ L-homocysteine + succinate  (cytoplasm)
   Genes: STR2 [YJR130C] or HSU1 [YLL058W] or YML082W
   KEGG R01288; MetaNetX MNXR104382
   Note: added after the Biolog update (PR #149); rhea:27826;L-methionine_N Source

17. O-succinylhomoserine lyase (L-cysteine) (r_0815), EC 4.4.1.1
   L-cysteine + O-succinyl-L-homoserine ⇌ H+ + L-cystathionine + succinate  (cytoplasm)
   Genes: HSU1 [YLL058W] or YML082W or CYS3 [YAL012W]
   Evidence: PMID 8511969
   KEGG R03260; MetaNetX MNXR104380

18. cystathionine g-lyase (r_0310), EC 4.4.1.1
   H2O + L-cystathionine → 2-oxobutanoate + ammonium + L-cysteine  (cytoplasm)
   Genes: CYS3 [YAL012W]
   Evidence: PMID 1577698
   KEGG R01001; MetaNetX MNXR97012

19. Amino-Acid N-Acetyltransferase (r_4380)
   CoA + H+ + N-acetyl-L-cysteine ⇌ acetyl-CoA + L-cysteine  (cytoplasm)
   MetaNetX MNXR103637
   Note: added after the Biolog update (PR #149); bigg:RE2223M;N-acetyl-L-cysteine_S Source

20. homoserine O-trans-acetylase (r_0549), EC 2.3.1.31
   acetyl-CoA + L-homoserine → CoA + O-acetyl-L-homoserine  (cytoplasm)
   Genes: MET2 [YNL277W]
   Evidence: PMID 16232856
   KEGG R01776; MetaNetX MNXR100736

21. O-acetylhomoserine (thiol)-lyase (r_0813), EC 2.5.1.47, 2.5.1.49
   hydrogen sulfide + O-acetyl-L-homoserine → acetate + L-homocysteine  (cytoplasm)
   Genes: MET17 [YLR303W]
   Evidence: PMID 15042590
   KEGG R01287; MetaNetX MNXR95631
   Note: model.S(601,655) curated (PR #222)

22. O3-acetyl-L-serine:hydrogen-sulfide 2-amino-2-carboxyethyltransferase; O3-acetyl-L-serine acetate-lyase (adding hydrogen sulfide) (r_4249), EC 2.5.1.47
   O-acetyl-L-serine + hydrogen sulfide ⇌ acetate + L-cysteine  (mitochondrion)
   Genes: MCY1 [YGR012W]
   KEGG R00897; MetaNetX MNXR97007
   Note: added after new annotation (PR #142)

23. O-Succinyl-L-homoserine succinate-lyase (deaminating; 2-oxobutanoate-forming) (r_4274), EC 2.5.1.48
   H2O + O-succinyl-L-homoserine → 2-oxobutanoate + ammonium + H+ + succinate  (cytoplasm)
   Genes: HSU1 [YLL058W] or YML082W
   KEGG R00999; MetaNetX MNXR104384
   Note: added after new annotation (PR #142) | rxnDirection curated (PR #227)

24. Iron sulfur cluster assembly protein 2, mitochondrial (Iron sulfur cluster scaffold protein 2) (r_4325)
   S-sulfanyl-[L-cysteine desulfurase] + [disordered-form [Fe-S] cluster scaffold protein] → S-sulfanyl-[cysteine desulfurase]-[disordered-form scaffold protein] complex  (mitochondrion)
   Genes: ISU2 [YOR226C] or ISU1 [YPL135W]
   Note: added after new annotation (PR #142)

25. 3-Sulfino-L-alanine 4-carboxy-lyase (r_4374), EC 3.13.1.-
   H2O + 3-sulfino-L-alanine → H+ + L-alanine + sulphite  (cytoplasm)
   KEGG R00863; MetaNetX MNXR123155
   Note: added after the Biolog update (PR #149); rhea:28278;3-sulfino-L-alanine_S Source | model.S(601,3735) curated (PR #222)

26. L-cysteate bisulfite-lyase (deaminating) (r_4411), EC 4.4.1.25
   H2O + L-cysteate → ammonium + H+ + pyruvate + sulphite  (cytoplasm)
   KEGG R07634; MetaNetX MNXR111236
   Note: added after the Biolog update (PR #149); rhea:13441;L-cysteate_S Source | model.S(601,3772) curated (PR #222)

Genes: UTR4, ADI1, BAT1, BAT2, ARO8, ARO9, MEU1, MET6, MDE1, MRI1, SAH1, CYS3, DPH5, MHT1, SAM4, MET2, SAM2, SAM1, MET17, HSU1, YML082W, MXR1, YKL069W, MCY1, ISU2, ISU1, STR2